Phenylalanine, tyrosine and tryptophan biosynthesis in Rhizorhabdus wittichii RW1
Subsystem of KBase model GCF_000016765.1, a genome-scale metabolic model of Rhizorhabdus wittichii RW1. It holds 19 reactions and 20 genes.
The model file names no subsystems; reactions are grouped by the subsystem or pathway that their identifiers have in BiGG, VMH, KEGG or MetaCyc, so a group may be only a fragment of its pathway.

1. ATP:shikimate 3-phosphotransferase (rxn01739_c0), EC 2.7.1.71
   ATP + Shikimate ⇌ ADP + H+ + 3-phosphoshikimate  (cytosol)
   Genes: SWIT_RS00040

2. Phosphoenolpyruvate:3-phosphoshikimate 5-O-(1-carboxyvinyl)-transferase (rxn02476_c0), EC 2.5.1.19
   Phosphoenolpyruvate + 3-phosphoshikimate ⇌ Phosphate + 5-O--1-Carboxyvinyl-3-phosphoshikimate  (cytosol)
   Genes: SWIT_RS12450

3. 5-O-(1-Carboxyvinyl)-3-phosphoshikimate phosphate-lyase (chorismate-forming) (rxn01255_c0), EC 4.2.3.5
   5-O--1-Carboxyvinyl-3-phosphoshikimate → Phosphate + Chorismate  (cytosol)
   Genes: SWIT_RS24090

4. Chorismate pyruvate-lyase (amino-accepting) (rxn00727_c0), EC 4.1.3.27
   L-Glutamine + Chorismate → Pyruvate + L-Glutamate + H+ + Anthranilate  (cytosol)
   Genes: SWIT_RS16295 and SWIT_RS11900

5. N-(5-Phospho-D-ribosyl)anthranilate:pyrophosphate phosphoribosyl-transferase (rxn00791_c0), EC 2.4.2.18
   Anthranilate + PRPP → PPi + H+ + N-5-phosphoribosyl-anthranilate  (cytosol)
   Genes: SWIT_RS16290

6. N-(5-Phospho-beta-D-ribosyl)anthranilate ketol-isomerase (rxn02508_c0), EC 5.3.1.24
   N-5-phosphoribosyl-anthranilate ⇌ 1-(2-carboxyphenylamino)-1-deoxyribulose 5-phosphate  (cytosol)
   Genes: SWIT_RS13795

7. 1-(2-Carboxyphenylamino)-1-deoxy-D-ribulose-5-phosphate carboxy-lyase(cyclizing) (rxn02507_c0), EC 4.1.1.48
   H+ + 1-(2-carboxyphenylamino)-1-deoxyribulose 5-phosphate → H2O + CO2 + Indoleglycerol phosphate  (cytosol)
   Genes: SWIT_RS16255

8. (1S,2R)-1-C-(indol-3-yl)glycerol 3-phosphate D-glyceraldehyde-3-phosphate-lyase (rxn01682_c0), EC 4.1.2.8, 4.2.1.20
   Indoleglycerol phosphate ⇌ Glyceraldehyde3-phosphate + indol  (cytosol)
   Genes: SWIT_RS13805 and SWIT_RS13800

9. L-serine hydro-lyase (adding indole; L-tryptophan-forming) (rxn00474_c0), EC 4.2.1.122, 4.2.1.20
   L-Serine + indol → H2O + L-Tryptophan  (cytosol)
   Genes: SWIT_RS13805 and SWIT_RS13800

10. chorismate pyruvate-lyase (amino-accepting; anthranilate-forming) (rxn00726_c0), EC 4.1.3.27
   NH3 + Chorismate → H2O + Pyruvate + H+ + Anthranilate  (cytosol)
   Genes: SWIT_RS16295 and SWIT_RS11900

11. Chorismate pyruvatemutase (rxn01256_c0), EC 5.4.99.5
   Chorismate → Prephenate  (cytosol)

12. Prephenate:NAD+ oxidoreductase(decarboxylating) (rxn01268_c0), EC 1.3.1.12
   NAD + Prephenate → NADH + CO2 + p-hydroxyphenylpyruvate  (cytosol)
   Genes: SWIT_RS15205

13. Prephenate:NADP+ oxidoreductase(decarboxylating) (rxn01269_c0), EC 1.3.1.13
   NADP + Prephenate → NADPH + CO2 + p-hydroxyphenylpyruvate  (cytosol)
   Genes: SWIT_RS15205

14. prephenate hydro-lyase (decarboxylating; phenylpyruvate-forming) (rxn01000_c0), EC 4.2.1.51, 4.2.1.91
   H+ + Prephenate → H2O + CO2 + Phenylpyruvate  (cytosol)
   Genes: SWIT_RS23670

15. L-arogenate:2-oxoglutarate aminotransferase (rxn01270_c0), EC 2.6.1.57, 2.6.1.78
   Oxaloacetate + Pretyrosine ⇌ L-Aspartate + Prephenate  (cytosol)
   Genes: SWIT_RS08540 and SWIT_RS13665 and SWIT_RS21210 and SWIT_RS15200

16. Shikimate:NADP+ 3-oxidoreductase (rxn01740_c0), EC 1.1.1.25, 1.1.1.282
   NADP + Shikimate ⇌ NADPH + H+ + 3-Dehydroshikimate  (cytosol)
   Genes: SWIT_RS14325

17. Phosphoenolpyruvate:D-erythrose-4-phosphate C-(1-carboxyvinyl)transferase (phosphate hydrolysing, 2-carboxy-2-oxoethyl-forming) (rxn01332_c0), EC 2.5.1.54, 4.1.2.15
   H2O + Phosphoenolpyruvate + D-Erythrose4-phosphate → Phosphate + DAHP  (cytosol)
   Genes: SWIT_RS01945

18. 2-Dehydro-3-deoxy-D-arabino-heptonate 7-phosphate phosphate-lyase (cyclyzing) (rxn02212_c0), EC 4.2.3.4
   DAHP → Phosphate + 5-Dehydroquinate  (cytosol)
   Genes: SWIT_RS00035

19. 3-Dehydroquinate hydro-lyase (rxn02213_c0), EC 4.2.1.10
   5-Dehydroquinate → H2O + 3-Dehydroshikimate  (cytosol)
   Genes: SWIT_RS23730